# Degradation of aromatic compounds - Bifidobacterium bifidum BGN4
KEGG pathway bbf01220
Organism: Bifidobacterium bifidum BGN4 (Prokaryotes > Bacteria > Actinomycetota > Bifidobacterium)
Derived from the reference map by orthology, which does not show that the pathway is active here.
Class: Pathway map

Microorganisms are known to be capable of degrading diverse chemical substances including man-made chemicals in the environment that are mostly aromatic compounds. This diagram illustrates combination patterns of reaction modules for biodegradation of aromatic compounds, consisting of three main types of ring dihydroxylation modules, followed by meta- or ortho-cleavage modules, together with an optional preprocessing module for converting methyl group to carboxyl group on the aromatic ring.

## Reactions
- Acetaldehyde => Acetyl-CoA. Acetaldehyde + CoA + NAD+ <=> Acetyl-CoA + NADH + H+ (R00228, EC 1.2.1.10). Catalysed by acetaldehyde dehydrogenase / alcohol dehydrogenase: adh (BBB_1544).
- 2-Carboxy-2,5-dihydro-5-oxofuran-2-acetate => 2-Oxo-2,3-dihydrofuran-5-acetate. 2-Carboxy-2,5-dihydro-5-oxofuran-2-acetate <=> 2-Oxo-2,3-dihydrofuran-5-acetate + CO2 (R03470, EC 4.1.1.44). Catalysed by 4-carboxymuconolactone decarboxylase: BBB_0902.
- 1-Hydroxymethylnaphthalene => 1-Naphthaldehyde. 1-Hydroxymethylnaphthalene + NAD+ <=> 1-Naphthaldehyde + NADH + H+ (R06917, EC 1.1.1.1). Catalysed by acetaldehyde dehydrogenase / alcohol dehydrogenase: adh.
- (2-Naphthyl)methanol => 2-Naphthaldehyde. (2-Naphthyl)methanol + NAD+ <=> 2-Naphthaldehyde + NADH + H+ (R06927, EC 1.1.1.1). Catalysed by acetaldehyde dehydrogenase / alcohol dehydrogenase: adh.
